# Cardiolipin Biosynthesis CL(22:5(7Z,10Z,13Z,16Z,19Z)/18:1(9Z)/14:0/22:5(4Z,7Z,10Z,13Z,16Z)) (SMP0241420)

Organism: Homo sapiens
Category: Metabolite Pathway / Metabolic

## Reactions among these elements
1. Dihydroxyacetone phosphate + NADH => Glycerol 3-phosphate + NAD; catalysed by Glycerol-3-phosphate dehydrogenase [NAD(+)], cytoplasmic (GPD1)
2. Clupanodonoyl-CoA + Glycerol 3-phosphate => Coenzyme A + LysoPA(22:5(7Z,10Z,13Z,16Z,19Z)/0:0); catalysed by Glycerol-3-phosphate acyltransferase (GPAM)
3. LysoPA(22:5(7Z,10Z,13Z,16Z,19Z)/0:0) + Oleoyl-CoA => PA(22:5(7Z,10Z,13Z,16Z,19Z)/18:1(9Z)) + Coenzyme A; catalysed by 1-Acyl-sn-glycerol-3-phosphate acyltransferase epsilon (AGPAT5)
4. Cytidine triphosphate + PA(22:5(7Z,10Z,13Z,16Z,19Z)/18:1(9Z)) => Pyrophosphate + CDP-DG(22:5(7Z,10Z,13Z,16Z,19Z)/18:1(9Z)); catalysed by Phosphatidate cytidylyltransferase 2 (CDS2)
5. CDP-DG(22:5(7Z,10Z,13Z,16Z,19Z)/18:1(9Z)) + Glycerol 3-phosphate => PGP(22:5(7Z,10Z,13Z,16Z,19Z)/18:1(9Z)) + Cytidine monophosphate; catalysed by CDP-diacylglycerol--glycerol-3-phosphate 3-phosphatidyltransferase, mitochondrial (PGS1)

## Proteins
Glycerol-3-phosphate dehydrogenase [NAD(+)], cytoplasmic (GPD1, P21695); 1-Acyl-sn-glycerol-3-phosphate acyltransferase epsilon (AGPAT5, Q9NUQ2); Phosphatidate cytidylyltransferase 2 (CDS2, O95674); CDP-diacylglycerol--glycerol-3-phosphate 3-phosphatidyltransferase, mitochondrial (PGS1, Q32NB8); Phosphatidylglycerophosphatase and protein-tyrosine phosphatase 1 (PTPMT1, Q8WUK0); Cardiolipin synthase (CRLS1, Q9UJA2); Glycerol-3-phosphate acyltransferase

## Genes in the diagram
GPAM

## Metabolites
CDP-DG(22:5(7Z,10Z,13Z,16Z,19Z)/18:1(9Z)); Clupanodonoyl-CoA; Coenzyme A; Cytidine monophosphate; Cytidine triphosphate; Dihydroxyacetone phosphate; Glycerol 3-phosphate; Hydrogen Ion; LysoPA(22:5(7Z,10Z,13Z,16Z,19Z)/0:0); NAD; NADH; Oleoyl-CoA; PA(22:5(7Z,10Z,13Z,16Z,19Z)/18:1(9Z)); PG(16:0/16:0); PGP(22:5(7Z,10Z,13Z,16Z,19Z)/18:1(9Z)); Phosphate; Pyrophosphate; Water

## Summary
Cardiolipin (CL) is an important component of the inner mitochondrial membrane where it constitutes about 20% of the total lipid composition. It is essential for the optimal function of numerous enzymes that are involved in mitochondrial energy metabolism (Wikipedia). Cardiolipin biosynthesis occurs mainly in the mitochondria, but there also exists an alternative synthesis route for CDP-diacylglycerol that takes place in the endoplasmic reticulum. This second route may supplement this pathway. All membrane-localized enzymes are coloured dark green in the image. First, dihydroxyacetone phosphate (or glycerone phosphate) from glycolysis is used by the cytosolic enzyme glycerol-3-phosphate dehydrogenase [NAD(+)] to synthesize sn-glycerol 3-phosphate. Second, the mitochondrial outer membrane enzyme glycerol-3-phosphate acyltransferase esterifies an acyl-group to the sn-1 position of sn-glycerol 3-phosphate to form 1-acyl-sn-glycerol 3-phosphate (lysophosphatidic acid or LPA). Third, the enzyme 1-acyl-sn-glycerol-3-phosphate acyltransferase converts LPA into phosphatidic acid (PA or 1,2-diacyl-sn-glycerol 3-phosphate) by esterifying an acyl-group to the sn-2 position of the glycerol backbone. PA is then transferred to the inner mitochondrial membrane to continue cardiolipin synthesis. Fourth, magnesium-dependent phosphatidate cytidylyltransferase catalyzes the conversion of PA into CDP-diacylglycerol. Fifth, CDP-diacylglycerol--glycerol-3-phosphate 3-phosphatidyltransferase synthesizes phosphatidylglycerophosphate (PGP). Sixth, phosphatidylglycerophosphatase and protein-tyrosine phosphatase dephosphorylates PGP to form phosphatidylglycerol (PG). Last, cardiolipin synthase catalyzes the synthesis of cardiolipin by transferring a phosphatidyl group from a second CDP-diacylglycerol to PG. It requires a divalent metal cation cofactor.

## References
PMID 16678169, PMID 21173190, PMID 22409430, PMID 16460752, PMID 24549054, PMID 7772607, PMID 14702039, PMID 17974005